Escherichia_coli_K12_SEED_model (ErlonMendes/Engenharia-Quimica-MATLAB): Reactions with no subsystem (part 2 of 5)
Organism: Escherichia coli K-12
877 reactions and 559 genes.

reaction | equation | compartment | EC | gene rule | PMID
L-proline transport in via proton symport | H+ [extracellular] + L-Proline [extracellular] <-> H+ [cytosol] + L-Proline [cytosol] | several | - | peg.4023 | -
PHEt6 | L-Phenylalanine [extracellular] + H+ [extracellular] <-> L-Phenylalanine [cytosol] + H+ [cytosol] | several | 2.A.3.1.- | peg.112 and peg.574 | -
glucarate transport in via proton symport | H+ [extracellular] + D-Glucarate [extracellular] <-> H+ [cytosol] + D-Glucarate [cytosol] | several | 2.A.3.1.- | (peg.2745) or (peg.3072) | -
D-glucarate hydro-lyase | D-Glucarate -> H2O + 2-Dehydro-3-deoxy-D-glucarate | cytosol | 4.2.1.40 | peg.2743 | -
D-Glucose-ABC transport | H2O [cytosol] + ATP [cytosol] + D-Glucose [extracellular] -> ADP [cytosol] + Phosphate [cytosol] + D-Glucose [cytosol] + H+ [cytosol] | several | 7.5.2.- | peg.1306 | -
FACOAL170(ISO) | ATP + CoA + H+ + fa11 -> PPi + AMP + fa11coa | cytosol | 6.2.1.3 | (peg.1685) or (peg.1788) | -
isoheptadecanoyl-1-acylglycerol-3-phosphate O-acyltransferase | fa11coa + 1-isoheptadecanoyl-sn-glycerol 3-phosphate -> CoA + 1,2-diisoheptadecanoyl-sn-glycerol 3-phosphate | cytosol | 2.3.1.51 | peg.2965 | -
isoheptadecanoyl-Diacylglycerol kinase | ATP + 1,2-Diisoheptadecanoyl-sn-glycerol <-> ADP + 1,2-diisoheptadecanoyl-sn-glycerol 3-phosphate | cytosol | 2.7.1.107 | peg.3952 | -
isoheptadecanoyl-phosphatidate cytidylyltransferase | CTP + 1,2-diisoheptadecanoyl-sn-glycerol 3-phosphate <-> PPi + CDP-1,2-diisoheptadecanoylglycerol | cytosol | 2.7.7.41 | peg.175 | -
isoheptadecanoyl-CDPdiacylglycerol:sn-glycerol-3-phosphate 3-phosphatidyltransferase | Glycerol-3-phosphate + CDP-1,2-diisoheptadecanoylglycerol <-> CMP + Diisoheptadecanoylphosphatidylglycerophosphate | cytosol | 2.7.8.5 | peg.1892 | -
isoheptadecanoyl-Phosphatidylglycerophosphate phosphohydrolase | H2O + Diisoheptadecanoylphosphatidylglycerophosphate -> Phosphate + H+ + Diisoheptadecanoylphosphatidylglycerol | cytosol | 3.1.3.27 | peg.415 | -
isoheptadecanoyl-cardiolipin synthase | 2 Diisoheptadecanoylphosphatidylglycerol <-> Glycerol + Isoheptadecanoylcardiolipin (B. subtilis) | cytosol | - | (peg.1236) or (peg.775) | -
isohexadecanoyl-cardiolipin synthase | 2 Diisohexadecanoylphosphatidylglycerol <-> Glycerol + Isohexadecanoylcardiolipin (B. subtilis) | cytosol | - | (peg.1236) or (peg.775) | -
isopentadecanoyl-cardiolipin synthase | 2 Diisopentadecanoylphosphatidylglycerol <-> Glycerol + Isopentadecanoylcardiolipin (B. subtilis) | cytosol | - | (peg.1236) or (peg.775) | -
isotetradecanoyl-cardiolipin synthase | 2 Diisotetradecanoylphosphatidylglycerol <-> Glycerol + Isotetradecanoylcardiolipin (B. subtilis) | cytosol | - | (peg.1236) or (peg.775) | -
palmitoyl-cardiolipin synthase | 2 Phosphatidylglycerol dihexadecanoyl <-> Glycerol + Palmitoylcardiolipin (B. subtilis) | cytosol | - | (peg.1236) or (peg.775) | -
Glycerophosphodiester phosphodiesterase (Glycerophosphoglycerol) | H2O + Glycerophosphoglycerol <-> Glycerol-3-phosphate + Glycerol | cytosol | 3.1.4.46 | (peg.2212) or (peg.3382) | -
Lysophospholipase L1 (2-acylglycerophosphotidate, n-C16:1) (periplasm) | H2O + 1-hexadec-9-enoyl-sn-glycerol 3-phosphate <-> H+ + Glycerol-3-phosphate + hexadecenoate | cytosol | 3.1.1.5 | peg.3752 | -
Lysophospholipase L2 (2-acylglycerophosphotidate, n-C18:1) | H2O + 2-octadec-11-enoyl-sn-glycerol 3-phosphate <-> H+ + Glycerol-3-phosphate + octadecenoate | cytosol | 3.1.1.5 | peg.3752 | -
Phosphatidylglycerol synthase (n-C18:0) | Glycerol-3-phosphate + CDP-1,2-dioctadecanoylglycerol <-> CMP + Phosphatidylglycerophosphate dioctadecanoyl | cytosol | 2.7.8.5 | peg.1892 | -
phosphatidylglycerol phosphate phosphatase (n-C18:0) | H2O + Phosphatidylglycerophosphate dioctadecanoyl -> Phosphate + H+ + Phosphatidylglycerol dioctadecanoyl | cytosol | 3.1.3.27 | peg.415 | -
Phospholipase A2 (phosphatidylglycerol, n-C18:0) (periplasm) | H2O + Phosphatidylglycerol dioctadecanoyl <-> H+ + ocdca + 1-Acyl-sn-glycero-3-phosphoglycerol octadecanoyl | cytosol | 3.1.1.4 | peg.3746 | -
Octadecanoate transport via proton symport | H+ [extracellular] + ocdca [extracellular] <-> H+ [cytosol] + ocdca [cytosol] | several | - | peg.2317 | -
Phospholipase A2 (phosphatidate, n-C18:0) (periplasm) | H2O + 1,2-dioctadecanoyl-sn-glycerol 3-phosphate <-> H+ + ocdca + 1-octadecanoyl-sn-glycerol 3-phosphate | cytosol | 3.1.1.4 | peg.3746 | -
fatty-acid--CoA ligase (octadecanoate) | ATP + CoA + H+ + ocdca -> PPi + AMP + strcoa | cytosol | 6.2.1.3 | (peg.1685) or (peg.1788) | -
stearoyl-1-acylglycerol-3-phosphate O-acyltransferase | strcoa + 1-octadecanoyl-sn-glycerol 3-phosphate -> CoA + 1,2-dioctadecanoyl-sn-glycerol 3-phosphate | cytosol | 2.3.1.51 | peg.2965 | -
CDP-diacylglycerol synthetase (n-C18:0) | CTP + 1,2-dioctadecanoyl-sn-glycerol 3-phosphate <-> PPi + CDP-1,2-dioctadecanoylglycerol | cytosol | 2.7.7.41 | peg.175 | -
CDP-Diacylglycerol pyrophostatase (n-C18:0) | H2O + CDP-1,2-dioctadecanoylglycerol -> CMP + 1,2-dioctadecanoyl-sn-glycerol 3-phosphate | cytosol | 3.6.1.26 | peg.3837 | -
diacylglycerol kinase (n-C18:0) | ATP + 1,2-Diacyl-sn-glycerol dioctadecanoyl <-> ADP + 1,2-dioctadecanoyl-sn-glycerol 3-phosphate | cytosol | 2.7.1.107 | peg.3952 | -
Phospholipase A1 (phosphatidate, n-C18:0) (periplasm) | H2O + 1,2-dioctadecanoyl-sn-glycerol 3-phosphate <-> H+ + ocdca + 2-octadecanoyl-sn-glycerol 3-phosphate | cytosol | 3.1.1.32 | peg.3746 | -
Phospholipase A1 (phosphatidylglycerol, n-C18:0) (periplasm) | H2O + Phosphatidylglycerol dioctadecanoyl <-> H+ + ocdca + 2-Acyl-sn-glycero-3-phosphoglycerol octadecanoyl | cytosol | 3.1.1.32 | peg.3746 | -
Lysophospholipase L2 (2-acylglycerophosphotidate, n-C18:0) | H2O + 2-octadecanoyl-sn-glycerol 3-phosphate <-> H+ + Glycerol-3-phosphate + ocdca | cytosol | 3.1.1.5 | peg.3752 | -
glycerol-3-phosphate acyltransferase (C14:0) | Glycerol-3-phosphate + Myristoyl-ACP -> ACP + 1-tetradecanoyl-sn-glycerol 3-phosphate | cytosol | 2.3.1.15 | (peg.1075 and peg.3951) or (peg.3007 and peg.3951) | -
2-methylpropionyl-CoA:[acyl-carrier-protein] transferase | Isobutyryl-CoA + ACP <-> CoA + isobutyryl-ACP | cytosol | 2.3.1.0 | peg.1077 | -
2-methylpropionyl-ACP:malonyl-[acyl-carrier-protein] C-acyltransferase (decarboxylating) | H+ + Malonyl-acyl-carrierprotein- + isobutyryl-ACP -> CO2 + ACP + 4-methyl-3-oxo-pentanoyl-ACP | cytosol | 2.3.1.0 | peg.1076 and peg.1080 | -
3-methylbutanoyl-CoA:[acyl-carrier-protein] transferase | Isovaleryl-CoA + ACP <-> CoA + isovaleryl-ACP | cytosol | 2.3.1.0 | peg.1077 | -
3-methylbutanoyl-ACP:malonyl-[acyl-carrier-protein] C-acyltransferase (decarboxylating) | H+ + Malonyl-acyl-carrierprotein- + isovaleryl-ACP -> CO2 + ACP + 5-methyl-3-oxo-hexanoyl-ACP | cytosol | 2.3.1.0 | peg.1076 and peg.1080 | -
14-methyl-pentadecanoyl-ACP:[acyl-carrier-protein] transferase | CoA + 14-methyl-pentadecanoyl-ACP <-> fa6coa + ACP | cytosol | 2.3.1.0 | peg.1077 | -
isohexadecanoyl-1-acylglycerol-3-phosphate O-acyltransferase | fa6coa + 1-isohexadecanoyl-sn-glycerol 3-phosphate -> CoA + 1,2-diisohexadecanoyl-sn-glycerol 3-phosphate | cytosol | 2.3.1.51 | peg.2965 | -
isohexadecanoyl-phosphatidate cytidylyltransferase | CTP + 1,2-diisohexadecanoyl-sn-glycerol 3-phosphate <-> PPi + CDP-1,2-diisohexadecanoylglycerol | cytosol | 2.7.7.41 | peg.175 | -
isohexadecanoyl-CDPdiacylglycerol:sn-glycerol-3-phosphate 3-phosphatidyltransferase | Glycerol-3-phosphate + CDP-1,2-diisohexadecanoylglycerol <-> CMP + Diisohexadecanoylphosphatidylglycerophosphate | cytosol | 2.7.8.5 | peg.1892 | -
isohexadecanoyl-Phosphatidylglycerophosphate phosphohydrolase | H2O + Diisohexadecanoylphosphatidylglycerophosphate -> Phosphate + H+ + Diisohexadecanoylphosphatidylglycerol | cytosol | 3.1.3.27 | peg.415 | -
isohexadecanoyl-CDPdiacylglycerol-serine O-phosphatidyltransferase | L-Serine + CDP-1,2-diisohexadecanoylglycerol -> CMP + H+ + Diisohexadecanoylphosphatidylserine | cytosol | 2.7.8.8 | peg.2556 | -
isohexadecanoyl-phosphatidylserine decarboxylase | 2 H+ + Diisohexadecanoylphosphatidylserine <-> CO2 + Diisohexadecanoylphosphatidylethanolamine | cytosol | 4.1.1.65 | peg.4073 | -
isohexadecanoyl-Diacylglycerol kinase | ATP + 1,2-Diisohexadecanoyl-sn-glycerol <-> ADP + 1,2-diisohexadecanoyl-sn-glycerol 3-phosphate | cytosol | 2.7.1.107 | peg.3952 | -
isohexadecanoyl-glycerol-3-phosphate O-acyltransferase | Glycerol-3-phosphate + fa6coa -> CoA + 1-isohexadecanoyl-sn-glycerol 3-phosphate | cytosol | 2.3.1.15 | (peg.1075 and peg.3951) or (peg.3007 and peg.3951) | -
12-methyl-tridecanoyl-ACP:[acyl-carrier-protein] transferase | CoA + 12-methyl-tridecanoyl-ACP <-> fa1coa + ACP | cytosol | 2.3.1.0 | peg.1077 | -
isotetradecanoyl-glycerol-3-phosphate O-acyltransferase | Glycerol-3-phosphate + fa1coa -> CoA + 1-isotetradecanoyl-sn-glycerol 3-phosphate | cytosol | 2.3.1.15 | (peg.1075 and peg.3951) or (peg.3007 and peg.3951) | -
isotetradecanoyl-1-acylglycerol-3-phosphate O-acyltransferase | fa1coa + 1-isotetradecanoyl-sn-glycerol 3-phosphate -> CoA + 1,2-diisotetradecanoyl-sn-glycerol 3-phosphate | cytosol | 2.3.1.51 | peg.2965 | -
isotetradecanoyl-Diacylglycerol kinase | ATP + 1,2-Diisotetradecanoyl-sn-glycerol <-> ADP + 1,2-diisotetradecanoyl-sn-glycerol 3-phosphate | cytosol | 2.7.1.107 | peg.3952 | -
isotetradecanoyl-phosphatidate cytidylyltransferase | CTP + 1,2-diisotetradecanoyl-sn-glycerol 3-phosphate <-> PPi + CDP-1,2-diisotetradecanoylglycerol | cytosol | 2.7.7.41 | peg.175 | -
isotetradecanoyl-CDPdiacylglycerol:sn-glycerol-3-phosphate 3-phosphatidyltransferase | Glycerol-3-phosphate + CDP-1,2-diisotetradecanoylglycerol <-> CMP + Diisotetradecanoylphosphatidylglycerophosphate | cytosol | 2.7.8.5 | peg.1892 | -
isotetradecanoyl-Phosphatidylglycerophosphate phosphohydrolase | H2O + Diisotetradecanoylphosphatidylglycerophosphate -> Phosphate + H+ + Diisotetradecanoylphosphatidylglycerol | cytosol | 3.1.3.27 | peg.415 | -
isotetradecanoyl-CDPdiacylglycerol-serine O-phosphatidyltransferase | L-Serine + CDP-1,2-diisotetradecanoylglycerol -> CMP + H+ + Diisotetradecanoylphosphatidylserine | cytosol | 2.7.8.8 | peg.2556 | -
isotetradecanoyl-phosphatidylserine decarboxylase | 2 H+ + Diisotetradecanoylphosphatidylserine <-> CO2 + Diisotetradecanoylphosphatidylethanolamine | cytosol | 4.1.1.65 | peg.4073 | -
hexadecanoyl-ACP:[acyl-carrier-protein] transferase | CoA + hexadecanoyl-acp <-> Palmitoyl-CoA + ACP | cytosol | 2.3.1.2 | peg.1077 | -
palmitoyl-glycerol-3-phosphate O-acyltransferase | Glycerol-3-phosphate + Palmitoyl-CoA -> CoA + 1-hexadecanoyl-sn-glycerol 3-phosphate | cytosol | 2.3.1.15 | (peg.1075 and peg.3951) or (peg.3007 and peg.3951) | -
Phospholipase A2 (phosphatidate, n-C16:0) (periplasm) | H2O + 1,2-dihexadecanoyl-sn-glycerol 3-phosphate <-> H+ + Palmitate + 1-hexadecanoyl-sn-glycerol 3-phosphate | cytosol | 3.1.1.4 | peg.3746 | -
Phospholipase A1 (phosphatidylglycerol, n-C16:0) (periplasm) | H2O + Phosphatidylglycerol dihexadecanoyl <-> H+ + Palmitate + 2-Acyl-sn-glycero-3-phosphoglycerol hexadecanoyl | cytosol | 3.1.1.32 | peg.3746 | -
Lysophospholipase L1 (2-acylglycerophosphoglycerol, n-C16:0) (periplasm) | H2O + 1-Acyl-sn-glycero-3-phosphoglycerol hexadecanoyl <-> H+ + Palmitate + Glycerophosphoglycerol | cytosol | 3.1.1.5 | peg.3752 | -
Phospholipase A2 (phosphatidylglycerol, n-C16:0) (periplasm) | H2O + Phosphatidylglycerol dihexadecanoyl <-> H+ + Palmitate + 1-Acyl-sn-glycero-3-phosphoglycerol hexadecanoyl | cytosol | 3.1.1.4 | peg.3746 | -
Phospholipase A2 (phosphatidylethanolamine, n-C16:0) (periplasm) | H2O + phosphatidylethanolamine dihexadecanoyl <-> H+ + Palmitate + 1-Acyl-sn-glycero-3-phosphoethanolamine hexadecanoyl | cytosol | 3.1.1.4 | peg.3746 | -
Lysophospholipase L2 (2-acylglycerophosphotidate, n-C16:0) | H2O + 2-hexadecanoyl-sn-glycerol 3-phosphate <-> H+ + Glycerol-3-phosphate + Palmitate | cytosol | 3.1.1.5 | peg.3752 | -
Lysophospholipase L2 (2-acylglycerophosphotidate, n-C14:0) | H2O + 2-tetradecanoyl-sn-glycerol 3-phosphate <-> H+ + Glycerol-3-phosphate + Myristic acid | cytosol | 3.1.1.5 | peg.3752 | -
isopentadecanoyl-glycerol-3-phosphate O-acyltransferase | Glycerol-3-phosphate + fa3coa -> CoA + 1-isopentadecanoyl-sn-glycerol 3-phosphate | cytosol | 2.3.1.15 | (peg.1075 and peg.3951) or (peg.3007 and peg.3951) | -
isopentadecanoyl-1-acylglycerol-3-phosphate O-acyltransferase | fa3coa + 1-isopentadecanoyl-sn-glycerol 3-phosphate -> CoA + 1,2-diisopentadecanoyl-sn-glycerol 3-phosphate | cytosol | 2.3.1.51 | peg.2965 | -
isopentadecanoyl-phosphatidate cytidylyltransferase | CTP + 1,2-diisopentadecanoyl-sn-glycerol 3-phosphate <-> PPi + CDP-1,2-diisopentadecanoylglycerol | cytosol | 2.7.7.41 | peg.175 | -
isopentadecanoyl-CDPdiacylglycerol:sn-glycerol-3-phosphate 3-phosphatidyltransferase | Glycerol-3-phosphate + CDP-1,2-diisopentadecanoylglycerol <-> CMP + Diisopentadecanoylphosphatidylglycerophosphate | cytosol | 2.7.8.5 | peg.1892 | -
isopentadecanoyl-Phosphatidylglycerophosphate phosphohydrolase | H2O + Diisopentadecanoylphosphatidylglycerophosphate -> Phosphate + H+ + Diisopentadecanoylphosphatidylglycerol | cytosol | 3.1.3.27 | peg.415 | -
isopentadecanoyl-CDPdiacylglycerol-serine O-phosphatidyltransferase | L-Serine + CDP-1,2-diisopentadecanoylglycerol -> CMP + H+ + Diisopentadecanoylphosphatidylserine | cytosol | 2.7.8.8 | peg.2556 | -
isopentadecanoyl-phosphatidylserine decarboxylase | 2 H+ + Diisopentadecanoylphosphatidylserine <-> CO2 + Diisopentadecanoylphosphatidylethanolamine | cytosol | 4.1.1.65 | peg.4073 | -
isopentadecanoyl-Diacylglycerol kinase | ATP + 1,2-Diisopentadecanoyl-sn-glycerol <-> ADP + 1,2-diisopentadecanoyl-sn-glycerol 3-phosphate | cytosol | 2.7.1.107 | peg.3952 | -
glycerol-3-phosphate dehydrogenase (ubiquinone-8) | Glycerol-3-phosphate + Ubiquinone-8 -> Glycerone-phosphate + Ubiquinol-8 | cytosol | 1.1.5.3, 1.1.99.5 | (peg.2214 and peg.2215 and peg.2216) or (peg.3360) | -
Phosphatidylglycerol synthase (n-C12:0) | Glycerol-3-phosphate + CDP-1,2-didodecanoylglycerol <-> CMP + Phosphatidylglycerophosphate didodecanoyl | cytosol | 2.7.8.5 | peg.1892 | -
phosphatidylglycerol phosphate phosphatase (n-C14:0) | H2O + Phosphatidylglycerophosphate didodecanoyl -> Phosphate + H+ + Phosphatidylglycerol didodecanoyl | cytosol | 3.1.3.27 | peg.415 | -
Phospholipase A1 (phosphatidylglycerol, n-C12:0) (periplasm) | H2O + Phosphatidylglycerol didodecanoyl <-> H+ + ddca + 2-Acyl-sn-glycero-3-phosphoglycerol dodecanoyl | cytosol | 3.1.1.32 | peg.3746 | -
Phospholipase A1 (phosphatidylethanolamine, n-C12:0) (periplasm) | H2O + phosphatidylethanolamine didodecanoyl <-> H+ + ddca + 2-Acyl-sn-glycero-3-phosphoethanolamine dodecanoyl | cytosol | 3.1.1.32 | peg.3746 | -
Lysophospholipase L1 (2-acylglycerophosphoglycerol, n-C12:0) (periplasm) | H2O + 1-Acyl-sn-glycero-3-phosphoglycerol dodecanoyl <-> H+ + ddca + Glycerophosphoglycerol | cytosol | 3.1.1.5 | peg.3752 | -
Lysophospholipase L1 (2-acylglycerophosphoethanolamine, n-C12:0) (periplasm) | H2O + 1-Acyl-sn-glycero-3-phosphoethanolamine dodecanoyl <-> H+ + Glycerophosphoethanolamine + ddca | cytosol | 3.1.1.5 | peg.3752 | -
Lysophospholipase L2 (2-acylglycerophosphoethanolamine, n-C16:1) | H2O + 2-Acyl-sn-glycero-3-phosphoethanolamine hexadec-9-enoyl <-> H+ + Glycerophosphoethanolamine + hexadecenoate | cytosol | 3.1.1.5 | peg.3752 | -
Lysophospholipase L1 (2-acylglycerophosphoethanolamine, n-C16:1) (periplasm) | H2O + 1-Acyl-sn-glycero-3-phosphoethanolamine hexadec-9-enoyl <-> H+ + Glycerophosphoethanolamine + hexadecenoate | cytosol | 3.1.1.5 | peg.3752 | -
Lysophospholipase L1 (2-acylglycerophosphoethanolamine, n-C18:1) (periplasm) | H2O + L-2-Lysophosphatidylethanolamine <-> H+ + Glycerophosphoethanolamine + octadecenoate | cytosol | 3.1.1.5 | peg.3752 | -
Lysophospholipase L2 (2-acylglycerophosphoethanolamine, n-C18:1) | H2O + 2-Acyl-sn-glycero-3-phosphoethanolamine octadec-11-enoyl <-> H+ + Glycerophosphoethanolamine + octadecenoate | cytosol | 3.1.1.5 | peg.3752 | -
Lysophospholipase L1 (2-acylglycerophosphoethanolamine, n-C14:1) (periplasm) | H2O + 1-Acyl-sn-glycero-3-phosphoethanolamine tetradec-7-enoyl <-> H+ + Glycerophosphoethanolamine + tetradecenoate | cytosol | 3.1.1.5 | peg.3752 | -
Lysophospholipase L2 (2-acylglycerophosphoethanolamine, n-C14:1) | H2O + 2-Acyl-sn-glycero-3-phosphoethanolamine tetradec-7-enoyl <-> H+ + Glycerophosphoethanolamine + tetradecenoate | cytosol | 3.1.1.5 | peg.3752 | -
Lysophospholipase L1 (2-acylglycerophosphoethanolamine, n-C16:0) (periplasm) | H2O + 1-Acyl-sn-glycero-3-phosphoethanolamine hexadecanoyl <-> H+ + Palmitate + Glycerophosphoethanolamine | cytosol | 3.1.1.5 | peg.3752 | -
Lysophospholipase L2 (2-acylglycerophosphoethanolamine, n-C16:0) | H2O + 2-Acyl-sn-glycero-3-phosphoethanolamine (n-C16:0) <-> H+ + Palmitate + Glycerophosphoethanolamine | cytosol | 3.1.1.5 | peg.3752 | -
Hexadecanoate transport via proton symport | H+ [extracellular] + Palmitate [extracellular] <-> H+ [cytosol] + Palmitate [cytosol] | several | - | peg.2317 | -
Phospholipase A1 (phosphatidylethanolamine, n-C16:0) (periplasm) | H2O + phosphatidylethanolamine dihexadecanoyl <-> H+ + Palmitate + 2-Acyl-sn-glycero-3-phosphoethanolamine (n-C16:0) | cytosol | 3.1.1.32 | peg.3746 | -
Lysophospholipase L1 (2-acylglycerophosphotidate, n-C16:0) (periplasm) | H2O + 1-hexadecanoyl-sn-glycerol 3-phosphate <-> H+ + Glycerol-3-phosphate + Palmitate | cytosol | 3.1.1.5 | peg.3752 | -
anteisoheptadecanoyl-glycerol-3-phosphate O-acyltransferase | Glycerol-3-phosphate + fa12coa -> CoA + 1-anteisoheptadecanoyl-sn-glycerol 3-phosphate | cytosol | 2.3.1.15 | (peg.1075 and peg.3951) or (peg.3007 and peg.3951) | -
anteisoheptadecanoyl-1-acylglycerol-3-phosphate O-acyltransferase | fa12coa + 1-anteisoheptadecanoyl-sn-glycerol 3-phosphate -> CoA + 1,2-dianteisoheptadecanoyl-sn-glycerol 3-phosphate | cytosol | 2.3.1.51 | peg.2965 | -
anteisoheptadecanoyl-phosphatidate cytidylyltransferase | CTP + 1,2-dianteisoheptadecanoyl-sn-glycerol 3-phosphate <-> PPi + CDP-1,2-dianteisoheptadecanoylglycerol | cytosol | 2.7.7.41 | peg.175 | -
anteisoheptadecanoyl-CDPdiacylglycerol-serine O-phosphatidyltransferase | L-Serine + CDP-1,2-dianteisoheptadecanoylglycerol -> CMP + H+ + Dianteisoheptadecanoylphosphatidylserine | cytosol | 2.7.8.8 | peg.2556 | -
anteisoheptadecanoyl-phosphatidylserine decarboxylase | 2 H+ + Dianteisoheptadecanoylphosphatidylserine <-> CO2 + Dianteisoheptadecanoylphosphatidylethanolamine | cytosol | 4.1.1.65 | peg.4073 | -
anteisoheptadecanoyl-CDPdiacylglycerol:sn-glycerol-3-phosphate 3-phosphatidyltransferase | Glycerol-3-phosphate + CDP-1,2-dianteisoheptadecanoylglycerol <-> CMP + Dianteisoheptadecanoylphosphatidylglycerophosphate | cytosol | 2.7.8.5 | peg.1892 | -
anteisoheptadecanoyl-Phosphatidylglycerophosphate phosphohydrolase | H2O + Dianteisoheptadecanoylphosphatidylglycerophosphate -> Phosphate + H+ + Dianteisoheptadecanoylphosphatidylglycerol | cytosol | 3.1.3.27 | peg.415 | -
anteisoheptadecanoyl-cardiolipin synthase | 2 Dianteisoheptadecanoylphosphatidylglycerol <-> Glycerol + Anteisoheptadecanoylcardiolipin (B. subtilis) | cytosol | - | (peg.1236) or (peg.775) | -
anteisopentadecanoyl-cardiolipin synthase | 2 Dianteisopentadecanoylphosphatidylglycerol <-> Glycerol + Anteisopentadecanoylcardiolipin (B. subtilis) | cytosol | - | (peg.1236) or (peg.775) | -
stearoyl-cardiolipin synthase | 2 Phosphatidylglycerol dioctadecanoyl <-> Glycerol + Stearoylcardiolipin (B. subtilis) | cytosol | - | (peg.1236) or (peg.775) | -
glycerol transport in/out via diffusion reversible | Glycerol [cytosol] <-> Glycerol [extracellular] | several | - | peg.3846 | -
myristoyl-cardiolipin synthase | 2 Phosphatidylglycerol ditetradecanoyl <-> Glycerol + Myristoylcardiolipin (B. subtilis) | cytosol | - | (peg.1236) or (peg.775) | -
anteisoheptadecanoyl-Diacylglycerol kinase | ATP + 1,2-Dianteisoheptadecanoyl-sn-glycerol <-> ADP + 1,2-dianteisoheptadecanoyl-sn-glycerol 3-phosphate | cytosol | 2.7.1.107 | peg.3952 | -
Lysophospholipase L1 (2-acylglycerophosphotidate, n-C12:0) (periplasm) | H2O + 1-dodecanoyl-sn-glycerol 3-phosphate <-> H+ + Glycerol-3-phosphate + ddca | cytosol | 3.1.1.5 | peg.3752 | -
myristoyl-glycerol-3-phosphate O-acyltransferase | Glycerol-3-phosphate + Myristoyl-CoA -> CoA + 1-tetradecanoyl-sn-glycerol 3-phosphate | cytosol | 2.3.1.15 | (peg.1075 and peg.3951) or (peg.3007 and peg.3951) | -
Phospholipase A2 (phosphatidate, n-C14:0) (periplasm) | H2O + 1,2-ditetradecanoyl-sn-glycerol 3-phosphate <-> H+ + Myristic acid + 1-tetradecanoyl-sn-glycerol 3-phosphate | cytosol | 3.1.1.4 | peg.3746 | -
Phospholipase A2 (phosphatidylglycerol, n-C14:0) (periplasm) | H2O + Phosphatidylglycerol ditetradecanoyl <-> H+ + Myristic acid + 1-Acyl-sn-glycero-3-phosphoglycerol tetradecanoyl | cytosol | 3.1.1.4 | peg.3746 | -
fatty-acid--CoA ligase (tetradecanoate) | ATP + CoA + H+ + Myristic acid -> PPi + AMP + Myristoyl-CoA | cytosol | 6.2.1.3 | (peg.1685) or (peg.1788) | -
myristoyl-1-acylglycerol-3-phosphate O-acyltransferase | Myristoyl-CoA + 1-tetradecanoyl-sn-glycerol 3-phosphate -> CoA + 1,2-ditetradecanoyl-sn-glycerol 3-phosphate | cytosol | 2.3.1.51 | peg.2965 | -
CDP-diacylglycerol synthetase (n-C14:0) | CTP + 1,2-ditetradecanoyl-sn-glycerol 3-phosphate <-> PPi + CDP-1,2-ditetradecanoylglycerol | cytosol | 2.7.7.41 | peg.175 | -
Phosphatidylserine syntase (n-C14:0) | L-Serine + CDP-1,2-ditetradecanoylglycerol -> CMP + H+ + phosphatidylserine ditetradecanoyl | cytosol | 2.7.8.8 | peg.2556 | -
Phosphatidylserine decarboxylase (n-C14:0) | 2 H+ + phosphatidylserine ditetradecanoyl <-> CO2 + phosphatidylethanolamine ditetradecanoyl | cytosol | 4.1.1.65 | peg.4073 | -
Phospholipase A2 (phosphatidylethanolamine, n-C14:0) (periplasm) | H2O + phosphatidylethanolamine ditetradecanoyl <-> H+ + Myristic acid + 1-Acyl-sn-glycero-3-phosphoethanolamine tetradecanoyl | cytosol | 3.1.1.4 | peg.3746 | -
Lysophospholipase L1 (2-acylglycerophosphoglycerol, n-C14:0) (periplasm) | H2O + 1-Acyl-sn-glycero-3-phosphoglycerol tetradecanoyl <-> H+ + Glycerophosphoglycerol + Myristic acid | cytosol | 3.1.1.5 | peg.3752 | -
Lysophospholipase L2 (2-acylglycerophosphoglycerol, n-C18:1) | H2O + 2-Acyl-sn-glycero-3-phosphoglycerol octadec-11-enoyl <-> H+ + Glycerophosphoglycerol + octadecenoate | cytosol | 3.1.1.5 | peg.3752 | -
Lysophospholipase L1 (2-acylglycerophosphoglycerol, n-C16:1) (periplasm) | H2O + 1-Acyl-sn-glycero-3-phosphoglycerol hexadec-9-enoyl <-> H+ + Glycerophosphoglycerol + hexadecenoate | cytosol | 3.1.1.5 | peg.3752 | -
Lysophospholipase L1 (2-acylglycerophosphoglycerol, n-C18:1) (periplasm) | H2O + 1-Acyl-sn-glycero-3-phosphoglycerol octadec-11-enoyl <-> H+ + Glycerophosphoglycerol + octadecenoate | cytosol | 3.1.1.5 | peg.3752 | -
Lysophospholipase L2 (2-acylglycerophosphoglycerol, n-C12:0) | H2O + 2-Acyl-sn-glycero-3-phosphoglycerol dodecanoyl <-> H+ + ddca + Glycerophosphoglycerol | cytosol | 3.1.1.5 | peg.3752 | -
Phospholipase A2 (phosphatidylethanolamine, n-C12:0) (periplasm) | H2O + phosphatidylethanolamine didodecanoyl <-> H+ + ddca + 1-Acyl-sn-glycero-3-phosphoethanolamine dodecanoyl | cytosol | 3.1.1.4 | peg.3746 | -
Phospholipase A1 (phosphatidate, n-C12:0) (periplasm) | H2O + 1,2-didodecanoyl-sn-glycerol 3-phosphate <-> H+ + ddca + 2-dodecanoyl-sn-glycerol 3-phosphate | cytosol | 3.1.1.32 | peg.3746 | -
Lysophospholipase L2 (2-acylglycerophosphotidate, n-C12:0) | H2O + 2-dodecanoyl-sn-glycerol 3-phosphate <-> H+ + Glycerol-3-phosphate + ddca | cytosol | 3.1.1.5 | peg.3752 | -
glycerol-3-phosphate acyltransferase (C16:0) | Glycerol-3-phosphate + Palmitoyl-ACP -> ACP + 1-hexadecanoyl-sn-glycerol 3-phosphate | cytosol | 2.3.1.15 | (peg.1075 and peg.3951) or (peg.3007 and peg.3951) | -
13-methyl-tetra-decanoyl-ACP:[acyl-carrier-protein] transferase | CoA + 13-methyl-tetra-decanoyl-ACP <-> fa3coa + ACP | cytosol | 2.3.1.0 | peg.1077 | -
12-methyl-tetra-decanoyl-ACP:[acyl-carrier-protein] transferase | CoA + 12-methyl-tetra-decanoyl-ACP <-> fa4coa + ACP | cytosol | 2.3.1.0 | peg.1077 | -
anteisopentadecanoyl-glycerol-3-phosphate O-acyltransferase | Glycerol-3-phosphate + fa4coa -> CoA + 1-anteisopentadecanoyl-sn-glycerol 3-phosphate | cytosol | 2.3.1.15 | (peg.1075 and peg.3951) or (peg.3007 and peg.3951) | -
anteisopentadecanoyl-1-acylglycerol-3-phosphate O-acyltransferase | fa4coa + 1-anteisopentadecanoyl-sn-glycerol 3-phosphate -> CoA + 1,2-dianteisopentadecanoyl-sn-glycerol 3-phosphate | cytosol | 2.3.1.51 | peg.2965 | -
anteisopentadecanoyl-Diacylglycerol kinase | ATP + 1,2-Dianteisopentadecanoyl-sn-glycerol <-> ADP + 1,2-dianteisopentadecanoyl-sn-glycerol 3-phosphate | cytosol | 2.7.1.107 | peg.3952 | -
anteisopentadecanoyl-phosphatidate cytidylyltransferase | CTP + 1,2-dianteisopentadecanoyl-sn-glycerol 3-phosphate <-> PPi + CDP-1,2-dianteisopentadecanoylglycerol | cytosol | 2.7.7.41 | peg.175 | -
anteisopentadecanoyl-CDPdiacylglycerol-serine O-phosphatidyltransferase | L-Serine + CDP-1,2-dianteisopentadecanoylglycerol -> CMP + H+ + Dianteisopentadecanoylphosphatidylserine | cytosol | 2.7.8.8 | peg.2556 | -
anteisopentadecanoyl-phosphatidylserine decarboxylase | 2 H+ + Dianteisopentadecanoylphosphatidylserine <-> CO2 + Dianteisopentadecanoylphosphatidylethanolamine | cytosol | 4.1.1.65 | peg.4073 | -
anteisopentadecanoyl-CDPdiacylglycerol:sn-glycerol-3-phosphate 3-phosphatidyltransferase | Glycerol-3-phosphate + CDP-1,2-dianteisopentadecanoylglycerol <-> CMP + Dianteisopentadecanoylphosphatidylglycerophosphate | cytosol | 2.7.8.5 | peg.1892 | -
anteisopentadecanoyl-Phosphatidylglycerophosphate phosphohydrolase | H2O + Dianteisopentadecanoylphosphatidylglycerophosphate -> Phosphate + H+ + Dianteisopentadecanoylphosphatidylglycerol | cytosol | 3.1.3.27 | peg.415 | -
2-methylbutanoyl-CoA:[acyl-carrier-protein] transferase | 2-Methylbutyryl-CoA + ACP <-> CoA + 2-methylbutyryl-ACP | cytosol | 2.3.1.0 | peg.1077 | -
4-methyl-3-oxo-hexanoyl-ACP:malonyl-[acyl-carrier-protein] C-acyltransferase (decarboxylating) | H+ + Malonyl-acyl-carrierprotein- + 2-methylbutyryl-ACP -> CO2 + ACP + 4-methyl-3-oxo-hexanoyl-ACP | cytosol | 2.3.1.0 | peg.1076 and peg.1080 | -
tetradecanoyl-ACP:[acyl-carrier-protein] transferase | CoA + Myristoyl-ACP <-> Myristoyl-CoA + ACP | cytosol | 2.3.1.1 | peg.1077 | -
14-methyl-hexa-decanoyl-ACP:[acyl-carrier-protein] transferase | CoA + 14-methyl-hexa-decanoyl-ACP <-> fa12coa + ACP | cytosol | 2.3.1.0 | peg.1077 | -
15-methyl-hexa-decanoyl-ACP:[acyl-carrier-protein] transferase | CoA + 15-methyl-hexa-decanoyl-ACP <-> fa11coa + ACP | cytosol | 2.3.1.0 | peg.1077 | -
isoheptadecanoyl-glycerol-3-phosphate O-acyltransferase | Glycerol-3-phosphate + fa11coa -> CoA + 1-isoheptadecanoyl-sn-glycerol 3-phosphate | cytosol | 2.3.1.15 | (peg.1075 and peg.3951) or (peg.3007 and peg.3951) | -
stearyl-ACP:[acyl-carrier-protein] transferase | CoA + Octodecanoyl-ACP <-> strcoa + ACP | cytosol | 2.3.1.3 | peg.1077 | -
stearoyl-glycerol-3-phosphate O-acyltransferase | Glycerol-3-phosphate + strcoa -> CoA + 1-octadecanoyl-sn-glycerol 3-phosphate | cytosol | 2.3.1.15 | (peg.1075 and peg.3951) or (peg.3007 and peg.3951) | -
Lysophospholipase L1 (2-acylglycerophosphotidate, n-C18:0) (periplasm) | H2O + 1-octadecanoyl-sn-glycerol 3-phosphate <-> H+ + Glycerol-3-phosphate + ocdca | cytosol | 3.1.1.5 | peg.3752 | -
Phosphatidylglycerol synthase (n-C16:0) | Glycerol-3-phosphate + CDP-1,2-dihexadecanoylglycerol <-> CMP + Phosphatidylglycerophosphate dihexadecanoyl | cytosol | 2.7.8.5 | peg.1892 | -
phosphatidylglycerol phosphate phosphatase (n-C16:0) | H2O + Phosphatidylglycerophosphate dihexadecanoyl -> Phosphate + H+ + Phosphatidylglycerol dihexadecanoyl | cytosol | 3.1.3.27 | peg.415 | -
glycerol-3-phosphate acyltransferase (C14:1) | Glycerol-3-phosphate + Tetradecenoyl-ACP -> ACP + 1-tetradec-7-enoyl-sn-glycerol 3-phosphate | cytosol | 2.3.1.15 | (peg.1075 and peg.3951) or (peg.3007 and peg.3951) | -
Phospholipase A2 (phosphatidate, n-C14:1) (periplasm) | H2O + 1,2-ditetradec-7-enoyl-sn-glycerol 3-phosphate <-> H+ + tetradecenoate + 1-tetradec-7-enoyl-sn-glycerol 3-phosphate | cytosol | 3.1.1.4 | peg.3746 | -
Phospholipase A1 (phosphatidate, n-C14:1) (periplasm) | H2O + 1,2-ditetradec-7-enoyl-sn-glycerol 3-phosphate <-> H+ + tetradecenoate + 2-tetradec-7-enoyl-sn-glycerol 3-phosphate | cytosol | 3.1.1.32 | peg.3746 | -
Phospholipase A1 (phosphatidylethanolamine, n-C14:1) (periplasm) | H2O + phosphatidylethanolamine ditetradec-7-enoyl <-> H+ + tetradecenoate + 2-Acyl-sn-glycero-3-phosphoethanolamine tetradec-7-enoyl | cytosol | 3.1.1.32 | peg.3746 | -
Lysophospholipase L2 (2-acylglycerophosphoglycerol, n-C14:1) | H2O + 2-Acyl-sn-glycero-3-phosphoglycerol tetradec-7-enoyl <-> H+ + Glycerophosphoglycerol + tetradecenoate | cytosol | 3.1.1.5 | peg.3752 | -
Lysophospholipase L2 (2-acylglycerophosphoglycerol, n-C16:1) | H2O + 2-Acyl-sn-glycero-3-phosphoglycerol hexadec-9-enoyl <-> H+ + Glycerophosphoglycerol + hexadecenoate | cytosol | 3.1.1.5 | peg.3752 | -
Lysophospholipase L1 (2-acylglycerophosphoglycerol, n-C14:1) (periplasm) | H2O + 1-Acyl-sn-glycero-3-phosphoglycerol tetradec-7-enoyl <-> H+ + Glycerophosphoglycerol + tetradecenoate | cytosol | 3.1.1.5 | peg.3752 | -
Lysophospholipase L1 (2-acylglycerophosphoglycerol, n-C18:0) (periplasm) | H2O + 1-Acyl-sn-glycero-3-phosphoglycerol octadecanoyl <-> H+ + ocdca + Glycerophosphoglycerol | cytosol | 3.1.1.5 | peg.3752 | -
Lysophospholipase L2 (2-acylglycerophosphoethanolamine, n-C18:0) | H2O + 2-Acyl-sn-glycero-3-phosphoethanolamine (n-C18:0) <-> H+ + Glycerophosphoethanolamine + ocdca | cytosol | 3.1.1.5 | peg.3752 | -
Lysophospholipase L1 (2-acylglycerophosphoethanolamine, n-C14:0) (periplasm) | H2O + 1-Acyl-sn-glycero-3-phosphoethanolamine tetradecanoyl <-> H+ + Glycerophosphoethanolamine + Myristic acid | cytosol | 3.1.1.5 | peg.3752 | -
Lysophospholipase L2 (2-acylglycerophosphoethanolamine, n-C14:0) | H2O + 2-Acyl-sn-glycero-3-phosphoethanolamine tetradecanoyl <-> H+ + Glycerophosphoethanolamine + Myristic acid | cytosol | 3.1.1.5 | peg.3752 | -
Lysophospholipase L2 (2-acylglycerophosphoethanolamine, n-C12:0) | H2O + 2-Acyl-sn-glycero-3-phosphoethanolamine dodecanoyl <-> H+ + Glycerophosphoethanolamine + ddca | cytosol | 3.1.1.5 | peg.3752 | -
Phospholipase A2 (phosphatidylglycerol, n-C12:0) (periplasm) | H2O + Phosphatidylglycerol didodecanoyl <-> H+ + ddca + 1-Acyl-sn-glycero-3-phosphoglycerol dodecanoyl | cytosol | 3.1.1.4 | peg.3746 | -
Phospholipase A2 (phosphatidate, n-C12:0) (periplasm) | H2O + 1,2-didodecanoyl-sn-glycerol 3-phosphate <-> H+ + ddca + 1-dodecanoyl-sn-glycerol 3-phosphate | cytosol | 3.1.1.4 | peg.3746 | -
1-tetradecanoyl-sn-glycerol 3-phosphate O-acyltransferase (n-C12:0) | Dodecanoyl-ACP + 1-dodecanoyl-sn-glycerol 3-phosphate -> ACP + 1,2-didodecanoyl-sn-glycerol 3-phosphate | cytosol | 2.3.1.51 | peg.2965 | -
diacylglycerol kinase (n-C12:0) | ATP + 1,2-Diacyl-sn-glycerol didodecanoyl <-> ADP + 1,2-didodecanoyl-sn-glycerol 3-phosphate | cytosol | 2.7.1.107 | peg.3952 | -
CDP-diacylglycerol synthetase (n-C12:0) | CTP + 1,2-didodecanoyl-sn-glycerol 3-phosphate <-> PPi + CDP-1,2-didodecanoylglycerol | cytosol | 2.7.7.41 | peg.175 | -
Phosphatidylserine syntase (n-C12:0) | L-Serine + CDP-1,2-didodecanoylglycerol -> CMP + H+ + phosphatidylserine didodecanoyl | cytosol | 2.7.8.8 | peg.2556 | -
Phosphatidylserine decarboxylase (n-C12:0) | 2 H+ + phosphatidylserine didodecanoyl <-> CO2 + phosphatidylethanolamine didodecanoyl | cytosol | 4.1.1.65 | peg.4073 | -
CDP-Diacylglycerol pyrophostatase (n-C12:0) | H2O + CDP-1,2-didodecanoylglycerol -> CMP + 1,2-didodecanoyl-sn-glycerol 3-phosphate | cytosol | 3.6.1.26 | peg.3837 | -
Phospholipase A1 (phosphatidate, n-C14:0) (periplasm) | H2O + 1,2-ditetradecanoyl-sn-glycerol 3-phosphate <-> H+ + Myristic acid + 2-tetradecanoyl-sn-glycerol 3-phosphate | cytosol | 3.1.1.32 | peg.3746 | -
Phospholipase A1 (phosphatidylethanolamine, n-C14:0) (periplasm) | H2O + phosphatidylethanolamine ditetradecanoyl <-> H+ + Myristic acid + 2-Acyl-sn-glycero-3-phosphoethanolamine tetradecanoyl | cytosol | 3.1.1.32 | peg.3746 | -
Phospholipase A1 (phosphatidylglycerol, n-C14:0) (periplasm) | H2O + Phosphatidylglycerol ditetradecanoyl <-> H+ + Myristic acid + 2-Acyl-sn-glycero-3-phosphoglycerol tetradecanoyl | cytosol | 3.1.1.32 | peg.3746 | -
Lysophospholipase L1 (2-acylglycerophosphotidate, n-C14:0) (periplasm) | H2O + 1-tetradecanoyl-sn-glycerol 3-phosphate <-> H+ + Glycerol-3-phosphate + Myristic acid | cytosol | 3.1.1.5 | peg.3752 | -
glycerol-3-phosphate acyltransferase (C12:0) | Glycerol-3-phosphate + Dodecanoyl-ACP -> ACP + 1-dodecanoyl-sn-glycerol 3-phosphate | cytosol | 2.3.1.15 | (peg.1075 and peg.3951) or (peg.3007 and peg.3951) | -
Phosphatidylglycerol synthase (n-C16:1) | Glycerol-3-phosphate + CDP-1,2-dihexadec-9-enoylglycerol <-> CMP + Phosphatidylglycerophosphate dihexadec-9-enoyl | cytosol | 2.7.8.5 | peg.1892 | -
phosphatidylglycerol phosphate phosphatase (n-C16:1) | H2O + Phosphatidylglycerophosphate dihexadec-9-enoyl -> Phosphate + H+ + Phosphatidylglycerol dihexadec-9-enoyl | cytosol | 3.1.3.27 | peg.415 | -
Phospholipase A1 (phosphatidylglycerol, n-C16:1) (periplasm) | H2O + Phosphatidylglycerol dihexadec-9-enoyl <-> H+ + hexadecenoate + 2-Acyl-sn-glycero-3-phosphoglycerol hexadec-9-enoyl | cytosol | 3.1.1.32 | peg.3746 | -
Phospholipase A1 (phosphatidylethanolamine, n-C16:1) (periplasm) | H2O + phosphatidylethanolamine dihexadec-9enoyl <-> H+ + hexadecenoate + 2-Acyl-sn-glycero-3-phosphoethanolamine hexadec-9-enoyl | cytosol | 3.1.1.32 | peg.3746 | -